A KEGG organism pathway
Organism: Salmonella enterica subsp. enterica serovar Typhimurium ST4/74 (Prokaryotes > Bacteria > Enterobacteria > Salmonella)
Derived from the reference map by orthology, which does not show that the pathway is active here.

[Genes]
  rpoB (STM474_4338): DNA-directed RNA polymerase subunit beta [K03043; EC 2.7.7.6]
  rpoC (STM474_4339): DNA-directed RNA polymerase subunit beta' [K03046; EC 2.7.7.6]
  rpoA (STM474_3580): DNA-directed RNA polymerase subunit alpha [K03040; EC 2.7.7.6]
  rpoZ (STM474_3915): DNA-directed RNA polymerase subunit omega [K03060; EC 2.7.7.6]

This pathway is RNA polymerase - Salmonella enterica subsp. enterica serovar Typhimurium ST4/74.
KEGG pathway seb03020
Class: Genetic Information Processing > Transcription
